Pathway: Pyruvate metabolism - Bradyrhizobium brasilense 5G1B
KEGG pathway baut00620
Organism: Bradyrhizobium brasilense 5G1B (Prokaryotes > Bacteria > Alphaproteobacteria > Bradyrhizobium)
Derived from the reference map by orthology, which does not show that the pathway is active here.
Class: Metabolism > Carbohydrate metabolism

Pyruvate oxidation, pyruvate => acetyl-CoA (module M00307, complete in this genome):
1) Pyruvate + Thiamin diphosphate => 2-(alpha-Hydroxyethyl)thiamine diphosphate. Pyruvate + Thiamin diphosphate <=> 2-(alpha-Hydroxyethyl)thiamine diphosphate + CO2 (R00014, EC 1.2.4.1). Catalysed by pyruvate dehydrogenase E1 component subunit alpha: pdhA (QA635_21445); pyruvate dehydrogenase E1 component subunit beta: QA635_21450; pyruvate dehydrogenase E1 component: QA635_29360.
2) 2-(alpha-Hydroxyethyl)thiamine diphosphate + Enzyme N6-(lipoyl)lysine <=> [Dihydrolipoyllysine-residue acetyltransferase] S-acetyldihydrolipoyllysine + Thiamin diphosphate (R03270, EC 1.2.4.1). Catalysed by pyruvate dehydrogenase E1 component subunit alpha: pdhA; pyruvate dehydrogenase E1 component subunit beta: QA635_21450; pyruvate dehydrogenase E1 component: QA635_29360.
3) [Dihydrolipoyllysine-residue acetyltransferase] S-acetyldihydrolipoyllysine <=> Acetyl-CoA + Enzyme N6-(dihydrolipoyl)lysine. Acetyl-CoA + Enzyme N6-(dihydrolipoyl)lysine <=> CoA + [Dihydrolipoyllysine-residue acetyltransferase] S-acetyldihydrolipoyllysine (R02569, EC 2.3.1.12). Catalysed by pyruvate dehydrogenase E2 component (dihydrolipoyllysine-residue acetyltransferase): QA635_21460.
* Alternative to steps 1-3: Pyruvate => Acetyl-CoA. Pyruvate + CoA + NAD+ <=> Acetyl-CoA + CO2 + NADH + H+ (R00209, EC 1.2.1.104). Catalysed by pyruvate dehydrogenase E1 component subunit alpha: pdhA; pyruvate dehydrogenase E1 component subunit beta: QA635_21450; pyruvate dehydrogenase E1 component: QA635_29360; dihydrolipoyl dehydrogenase: lpdA (QA635_02175), lpdA (QA635_21475); pyruvate dehydrogenase E2 component (dihydrolipoyllysine-residue acetyltransferase): QA635_21460. Alternatively: 2 Reduced ferredoxin + Acetyl-CoA + CO2 + 2 H+ <=> 2 Oxidized ferredoxin + Pyruvate + CoA (R01196, EC 1.2.7.11). Catalysed by 2-oxoglutarate/2-oxoacid ferredoxin oxidoreductase subunit alpha: QA635_12730; 2-oxoglutarate/2-oxoacid ferredoxin oxidoreductase subunit beta: QA635_12725.
4) Enzyme N6-(dihydrolipoyl)lysine <=> Enzyme N6-(lipoyl)lysine. Enzyme N6-(dihydrolipoyl)lysine + NAD+ <=> Enzyme N6-(lipoyl)lysine + NADH + H+ (R07618, EC 1.8.1.4). Catalysed by dihydrolipoyl dehydrogenase: lpdA.

CAM (Crassulacean acid metabolism), dark (module M00168, complete in this genome):
1) Phosphoenolpyruvate + CO2 => Oxaloacetate. Orthophosphate + Oxaloacetate <=> H2O + Phosphoenolpyruvate + CO2 (R00345, EC 4.1.1.31). Catalysed by phosphoenolpyruvate carboxylase: ppc (QA635_28750).
2) Oxaloacetate <=> (S)-Malate. (S)-Malate + NAD+ <=> Oxaloacetate + NADH + H+ (R00342, EC 1.1.1.37). Catalysed by malate dehydrogenase: mdh (QA635_02140).

CAM (Crassulacean acid metabolism), light (module M00169, complete in this genome):
1) (S)-Malate <=> Pyruvate + CO2. (S)-Malate + NADP+ <=> Pyruvate + CO2 + NADPH + H+ (R00216, EC 1.1.1.40). Catalysed by malate dehydrogenase (oxaloacetate-decarboxylating)(NADP+): QA635_24210.
2) Pyruvate <=> Phosphoenolpyruvate. ATP + Pyruvate + Orthophosphate <=> AMP + Phosphoenolpyruvate + Diphosphate (R00206, EC 2.7.9.1). Catalysed by pyruvate, orthophosphate dikinase: ppdK (QA635_12975).

Further reactions:
* Acetyl phosphate <=> Acetate. ATP + Acetate <=> ADP + Acetyl phosphate (R00315, EC 2.7.2.1). Catalysed by acetate kinase: QA635_21900.
* Phosphoenolpyruvate => Pyruvate. ATP + Pyruvate <=> ADP + Phosphoenolpyruvate (R00200, EC 2.7.1.40). Catalysed by pyruvate kinase: pyk (QA635_06385), pyk (QA635_26520).
* Acetyl phosphate => Acetate. Acetyl phosphate + H2O <=> Acetate + Orthophosphate (R00317, EC 3.6.1.7). Catalysed by acylphosphatase: QA635_19430.
* Acetate <=> Acetyl adenylate. ATP + Acetate <=> Diphosphate + Acetyl adenylate (R00316, EC 6.2.1.1). Catalysed by acetyl-CoA synthetase: acs (QA635_01445), QA635_25230, QA635_34040, QA635_35620.
* Acetyl adenylate <=> Acetyl-CoA. Acetyl adenylate + CoA <=> AMP + Acetyl-CoA (R00236, EC 6.2.1.1). Catalysed by acetyl-CoA synthetase: acs, QA635_25230, QA635_34040, QA635_35620.
* Acetyl-CoA => Acetoacetyl-CoA. 2 Acetyl-CoA <=> CoA + Acetoacetyl-CoA (R00238, EC 2.3.1.9). Catalysed by acetyl-CoA C-acetyltransferase: QA635_10225, QA635_14505, QA635_19165, QA635_25300, QA635_25395, QA635_28850, QA635_38570, QA635_40860.
* Acetyl-CoA => (R)-2-Hydroxybutane-1,2,4-tricarboxylate. Acetyl-CoA + H2O + 2-Oxoglutarate <=> (R)-2-Hydroxybutane-1,2,4-tricarboxylate + CoA (R00271, EC 2.3.3.14). Catalysed by homocitrate synthase NifV: nifV (QA635_34595).
* Acetyl-CoA => (S)-Malate. (S)-Malate + CoA <=> Acetyl-CoA + H2O + Glyoxylate (R00472, EC 2.3.3.9). Catalysed by malate synthase: QA635_37940.
* (S)-Malate <=> Pyruvate. (S)-Malate + NAD+ <=> Pyruvate + CO2 + NADH + H+ (R00214, EC 1.1.1.38). Catalysed by malate dehydrogenase (oxaloacetate-decarboxylating): QA635_15805.
* Oxaloacetate => Pyruvate. Oxaloacetate <=> Pyruvate + CO2 (R00217, EC 4.1.1.112). Catalysed by oxaloacetate decarboxylase: QA635_19425.
* Pyruvate => Acetate. Pyruvate + Ubiquinone + H2O <=> Acetate + Ubiquinol + CO2 (R03145, EC 1.2.5.1). Catalysed by pyruvate dehydrogenase (quinone): QA635_08030, QA635_09055, poxB (QA635_36280).
* Acetyl-CoA => Malonyl-CoA. ATP + Acetyl-CoA + HCO3- <=> ADP + Orthophosphate + Malonyl-CoA (R00742, EC 6.4.1.2). Catalysed by acetyl-CoA carboxylase, biotin carboxylase subunit: accC (QA635_23600), QA635_26405; acetyl-CoA carboxylase carboxyl transferase subunit alpha: QA635_40615; acetyl-CoA carboxylase carboxyl transferase subunit beta: accD (QA635_00435); acetyl-CoA carboxylase biotin carboxyl carrier protein: accB (QA635_23595); acetyl-CoA/propionyl-CoA/long-chain acyl-CoA carboxylase, biotin carboxylase, biotin carboxyl carrier protein: QA635_32140.
* Acetyl-CoA => alpha-Isopropylmalate. alpha-Isopropylmalate + CoA <=> Acetyl-CoA + 3-Methyl-2-oxobutanoic acid + H2O (R01213, EC 2.3.3.13). Catalysed by 2-isopropylmalate synthase: QA635_14100, cimA (QA635_25835).
* (R)-Lactate => Pyruvate. (R)-Lactate + 2 Ferricytochrome c <=> Pyruvate + 2 Ferrocytochrome c + 2 H+ (R00197, EC 1.1.2.4). Catalysed by D-lactate dehydrogenase (cytochrome): QA635_13655.
* Oxaloacetate <=> Phosphoenolpyruvate. ATP + Oxaloacetate <=> ADP + Phosphoenolpyruvate + CO2 (R00341, EC 4.1.1.49). Catalysed by phosphoenolpyruvate carboxykinase (ATP): QA635_04595.
* Phosphoenolpyruvate => Pyruvate. Nucleoside triphosphate + Pyruvate <=> NDP + Phosphoenolpyruvate (R02320, EC 2.7.1.40). Catalysed by pyruvate kinase: pyk.
* (S)-Malate <=> Fumarate. (S)-Malate <=> Fumarate + H2O (R01082, EC 4.2.1.2). Catalysed by fumarate hydratase, class I: QA635_16465; fumarate hydratase, class II: fumC (QA635_13770).
* (S)-Lactate => Pyruvate. (S)-Lactate + 2 Ferricytochrome c <=> Pyruvate + 2 Ferrocytochrome c + 2 H+ (R00196, EC 1.1.2.3). Catalysed by L-lactate dehydrogenase (cytochrome): QA635_07015, QA635_07215.
* (S)-Lactate <=> Pyruvate. (S)-Lactate + NAD+ <=> Pyruvate + NADH + H+ (R00703, EC 1.1.1.27). Catalysed by L-lactate dehydrogenase: QA635_07970.
* Acetaldehyde <=> Acetate. Acetaldehyde + NAD+ + H2O <=> Acetate + NADH + H+ (R00710, EC 1.2.1.3). Catalysed by aldehyde dehydrogenase (NAD+): QA635_07720, QA635_29355, QA635_29425, QA635_31410, QA635_36595.
* Ethanol <=> Acetaldehyde. Ethanol + NAD+ <=> Acetaldehyde + NADH + H+ (R00754, EC 1.1.1.1). Catalysed by alcohol dehydrogenase: QA635_29500; S-(hydroxymethyl)glutathione dehydrogenase / alcohol dehydrogenase: QA635_14765, QA635_27395, QA635_39630; alcohol dehydrogenase, propanol-preferring: QA635_24385, QA635_29500, QA635_30535.
* (R)-S-Lactoylglutathione => (R)-Lactate. (R)-S-Lactoylglutathione + H2O <=> Glutathione + (R)-Lactate (R01736, EC 3.1.2.6). Catalysed by hydroxyacylglutathione hydrolase: gloB (QA635_40840), QA635_41225.
* (R)-Lactaldehyde <=> Methylglyoxal. (R)-Lactaldehyde + NAD+ <=> Methylglyoxal + NADH + H+ (R02527, EC 1.1.1.79). Catalysed by glyoxylate/hydroxypyruvate reductase: QA635_37270.
* Methylglyoxal => (R)-Lactate. (R)-Lactate <=> Methylglyoxal + H2O (R09796, EC 4.2.1.130). Catalysed by D-lactate dehydratase / protein deglycase: hchA (QA635_24790).
* (R)-S-Lactoylglutathione <=> Methylglyoxal. (R)-S-Lactoylglutathione <=> Glutathione + Methylglyoxal (R02530, EC 4.4.1.5). Catalysed by lactoylglutathione lyase: QA635_23125, QA635_35970.
* Ethanol <=> Acetaldehyde. Ethanol + 2 Ferricytochrome c <=> 2 Ferrocytochrome c + Acetaldehyde + 2 H+ (R05198, EC 1.1.2.8). Catalysed by alcohol dehydrogenase (cytochrome c): QA635_14625, QA635_18425.

Compounds on the reference map, across all species:
Pyruvate; Acetyl-CoA; Acetate; Oxaloacetate; Succinate; Formate; Thiamin diphosphate; Phosphoenolpyruvate; Malonyl-CoA; Acetaldehyde; Fumarate; (S)-Malate; (S)-Lactate; Acetyl phosphate; (R)-Lactate; Acetoacetyl-CoA; (S)-Lactaldehyde; Ethanol; Methylglyoxal; (R)-Lactaldehyde; (R)-2-Hydroxybutane-1,2,4-tricarboxylate; (R)-2-Ethylmalate; alpha-Isopropylmalate; Acetylenedicarboxylate; (R)-S-Lactoylglutathione; 2-Hydroxyethylenedicarboxylate; 2-(alpha-Hydroxyethyl)thiamine diphosphate; Acetyl adenylate; 2-Propylmalate; Enzyme N6-(lipoyl)lysine; Enzyme N6-(dihydrolipoyl)lysine; [Dihydrolipoyllysine-residue acetyltransferase] S-acetyldihydrolipoyllysine

Modules complete in this genome:
* CAM (Crassulacean acid metabolism), dark (M00168)
* Pyruvate oxidation, pyruvate => acetyl-CoA (M00307)
* CAM (Crassulacean acid metabolism), light (M00169)

Related pathways:
* Glycolysis / Gluconeogenesis; Citrate cycle (TCA cycle); Fatty acid biosynthesis; Alanine, aspartate and glutamate metabolism; Glycine, serine and threonine metabolism; Valine, leucine and isoleucine biosynthesis; Lysine biosynthesis; Glyoxylate and dicarboxylate metabolism; Propanoate metabolism; Butanoate metabolism; Nicotinate and nicotinamide metabolism; Biosynthesis of enediyne antibiotics
